Arginine and proline metabolism in Corynebacterium durum F0235
Subsystem of 1035195.3 (emmamglass/ProbioticsAndWomensHealth), a genome-scale metabolic model of Corynebacterium durum F0235. It holds 21 reactions and 27 genes.
The model file names no subsystems; reactions are grouped by the subsystem or pathway that their identifiers have in BiGG, VMH, KEGG or MetaCyc, so a group may be only a fragment of its pathway.
Identifiers like rrd:RradSPS_2327 are KEGG genes, often of other species, which seem to stand in for this genome's matching genes.

1. Acetyl-Coa:Putrescine N-Acetyltransferase (rxn00855_c), EC 2.3.1.57
   Acetyl-CoA + Putrescine -> N-Acetylputrescine + CoA + H+  (cytosol)
   Genes: rrd:RradSPS_2327 or gaa:HX109_01345 or pxv:FXF36_00875 or nac:AQV86_03820

2. Creatinine iminohydrolase (rxn02090_c), EC 3.5.4.1, 3.5.4.21
   Creatinine + H2O + H+ <-> N-Methylhydantoin + NH3  (cytosol)
   Genes: sfa:Sfla_2548

3. Urea-1-carboxylate amidohydrolase (rxn00002_c), EC 3.5.1.54
   Allophanate + H2O + 3 H+ -> 2 CO2 + 2 NH3  (cytosol)
   Genes: acb:A1S_1269 or ndp:E2C04_14660

4. 4-Guanidinobutanamide amidohydrolase (rxn38142_c), EC 3.5.1.4
   4-Guanidinobutanamide + H2O -> 4-Guanidinobutanoate + NH3  (cytosol)
   Genes: chn:A605_13220 or vei:Veis_0353 or cmv:CMUST_07370 or lagg:B0E33_10030

5. 2-N-acetyl-L-ornithine:2-oxoglutarate 5-aminotransferase (rxn30089_c), EC 2.6.1.11
   N-Acetylornithine + 2-Oxoglutarate <-> 2-Acetamido-5-oxopentanoate + L-Glutamate  (cytosol)
   Genes: cgl:NCgl1343

6. Amino-Acid N-Acetyltransferase (rxn33610_c), EC 2.3.1.1
   Acetyl-CoA + L-Glutamate -> CoA + H+ + N-Acetyl-L-glutamate  (cytosol)
   Genes: blau:DQQ01_02530 or chn:A605_06850 or cfon:HZU75_09990 or cmq:B840_11095 or palb:EJC50_07025

7. ACETYLGLUTKIN-RXN (rxn30332_c), EC 2.7.2.8
   N-Acetyl-L-glutamate + ATP <-> n-acetylglutamyl-phosphate + ADP  (cytosol)
   Genes: cdx:CDES_06775

8. N-Acetyl-G-Glutamyl-Phosphate Reductase, Irreversible, Mitochondrial (rxn30339_c), EC 1.2.1.38
   NADPH + H+ + n-acetylglutamyl-phosphate <-> NADP + Phosphate + 2-Acetamido-5-oxopentanoate  (cytosol)
   Genes: cef:CE1526

9. 2-N-acetyl-L-ornithine:L-glutamate N-acetyltransferase (rxn38121_c), EC 2.3.1.35
   L-Glutamate + N-Acetylornithine <-> Ornithine + N-Acetyl-L-glutamate  (cytosol)
   Genes: chn:A605_06850

10. L-Ornithine Ammonia-Lyase (Cyclizing; L-Proline-Forming) (rxn00471_c), EC 4.3.1.12
   Ornithine -> L-Proline + NH3  (cytosol)
   Genes: car:cauri_1343

11. 1-pyrroline-5-carboxylate reductase (rxn38909_c), EC 1.5.1.2
   NADP + L-Proline <-> 1-Pyrroline-5-carboxylate + NADPH + 2 H+  (cytosol)
   Genes: chn:A605_02010

12. 1-pyrroline-5-carboxylate reductase (rxn38910_c), EC 1.5.1.2
   NAD + L-Proline <-> NADH + 2 H+ + 1-Pyrroline-5-carboxylate  (cytosol)
   Genes: chn:A605_02010

13. Proline Racemase (rxn00933_c), EC 5.1.1.4
   L-Proline -> D-Proline  (cytosol)
   Genes: hdi:HDIA_0807

14. Carbamoyl-phosphate:L-ornithine carbamoyltransferase (rxn28051_c), EC 2.1.3.3
   Carbamoylphosphate + Ornithine -> Citrulline + Phosphate + H+  (cytosol)
   Genes: cef:CE1530

15. L-erythro-4-Hydroxyglutamate:2-oxoglutarate aminotransferase (rxn32253_c), EC 2.6.1.1, 2.6.1.23
   (2S,4R)-2-amino-4-hydroxypentanedioate + 2-Oxoglutarate <-> (2R)-2-hydroxy-4-oxopentanedioate + L-Glutamate  (cytosol)
   Genes: pdl:Pyrde_0918

16. L-Glutamate 5-semialdehyde:NAD+ oxidoreductase (rxn33820_c), EC 1.2.1.88, 1.5.1.12
   H2O + NAD + L-Glutamate5-semialdehyde <-> NADH + L-Glutamate + 2 H+  (cytosol)
   Genes: ckp:ckrop_0287

17. ATP-L-glutamate 5-phosphotransferase (rxn38123_c), EC 2.7.2.11
   ATP + L-Glutamate <-> ADP + L-Glutamyl 5-phosphate  (cytosol)
   Genes: cmq:B840_09500

18. Glutamate-5-Semialdehyde Dehydrogenase, Glyoxysome (rxn34567_c), EC 1.2.1.41
   L-Glutamyl 5-phosphate + NADPH + H+ -> L-Glutamate5-semialdehyde + NADP + Phosphate  (cytosol)
   Genes: csan:E3227_06610

19. HPROa (rxn30397_c), EC 1.5.1.2
   trans-4-Hydroxy-L-proline + NAD <-> 3-Hydroxy-L-1-pyrroline-5-carboxylate + NADH + 2 H+  (cytosol)
   Genes: chn:A605_02010

20. L-hydroxyproline dehydrogenase (NADP) (rxn30398_c), EC 1.5.1.2
   NADP + trans-4-Hydroxy-L-proline <-> NADPH + 2 H+ + 3-Hydroxy-L-1-pyrroline-5-carboxylate  (cytosol)
   Genes: chn:A605_02010

21. L-erythro-4-Hydroxyglutamate:NAD+ oxidoreductase (rxn03424_c), EC 1.5.1.12, 1.5.99.8
   4-Hydroxy-L-glutamate + NADH + 2 H+ <-> L-4-Hydroxyglutamatesemialdehyde + H2O + NAD  (cytosol)
   Genes: ckp:ckrop_0287

Genes: car:cauri_1343, rrd:RradSPS_2327, gaa:HX109_01345, pxv:FXF36_00875, nac:AQV86_03820, sfa:Sfla_2548, acb:A1S_1269, ndp:E2C04_14660, chn:A605_13220, vei:Veis_0353, cmv:CMUST_07370, lagg:B0E33_10030, cef:CE1530, cdx:CDES_06775, cgl:NCgl1343, blau:DQQ01_02530, chn:A605_06850, cfon:HZU75_09990, cmq:B840_11095, palb:EJC50_07025, chn:A605_02010, pdl:Pyrde_0918, csan:E3227_06610, cef:CE1526, hdi:HDIA_0807, ckp:ckrop_0287, cmq:B840_09500